322505.0 (lanl/friendlyNets): Nitrogen metabolism
Organism: Sharpea azabuensis
3 reactions and 2 genes.
The model file names no subsystems; reactions are grouped by the subsystem or pathway that their identifiers have in BiGG, VMH, KEGG or MetaCyc, so a group may be only a fragment of its pathway.

1. nitrous-oxide:NAD+ oxidoreductase, EC 1.7.1.14
   NADH + 2 NO + H+ <=> NAD + Nitrous oxide + H2O  (cytosol)
   Genes: SFD70103.1

2. ammonia:NAD+ oxidoreductase, EC 1.7.1.10, 1.7.99.1
   H2O + NAD + NH3 <=> Hydroxylamine + NADH + 2 H+  (cytosol)
   Genes: SFE23790.1

3. carbamate hydro-lyase, EC 3.5.1.110, 4.2.1.104
   Carbamate + 2 H+ => CO2 + NH3  (cytosol)

Genes: SFD70103.1, SFE23790.1